AGORA2 Bradyrhizobium yuanmingense CCBAU 25021: Pentose and glucuronate interconversions
Organism: Bradyrhizobium yuanmingense CCBAU 25021
9 reactions and 9 genes.

reaction | equation | compartment | EC | gene rule | PMID
2,5-dioxopentanoate:NADP+ 5-oxidoreductase | 2,5-Dioxopentanoate + H2O + NADP+ <=> 2-Oxoglutarate + 2 H+ + NADPH | cytosol | 1.2.1.3, 1.2.1.26 | IC68_RS32475 | -
altronate hydrolase | D-Altronate => 2-Dehydro-3-deoxy-D-gluconate + H2O | cytosol | 4.2.1.7 | IC68_RS08400 | -
2-dehydro-3-deoxygluconokinase | 2-Dehydro-3-deoxy-D-gluconate + ATP => 2-Dehydro-3-deoxy-D-gluconate 6-phosphate + ADP + H+ | cytosol | 2.7.1.178, 2.7.1.45 | IC68_RS05830 | -
Mannonate oxidoreductase | D-Mannonate + NAD+ <=> D-Fructuronate + H+ + NADH | cytosol | 1.1.1.57 | IC68_RS23625 | -
D-mannonate hydrolyase | D-Mannonate => 2-Dehydro-3-deoxy-D-gluconate + H2O | cytosol | 4.2.1.8 | IC68_RS23595 | -
ATP:D-ribulose-5-phosphate 1-phosphotransferase, irreversible | ATP + D-ribulose 5-phosphate(2-) => ADP + H+ + D-Ribulose 1,5-bisphosphate | cytosol | - | IC68_RS32105 | -
ribitol dehydrogenase | NAD+ + D-ribitol <=> H+ + NADH + D-ribulose | cytosol | 1.1.1.56 | IC68_RS09780 | -
xylose isomerase | aldehydo-D-xylose <=> D-xylulose | cytosol | 5.3.1.5 | IC68_RS00755 | -
D-Xylonate hydro-lyase | D-Xylonate => 2-Dehydro-3-deoxy-D-xylonate + H2O | cytosol | 4.2.1.82 | IC68_RS05790 | -

Genes: IC68_RS32475, IC68_RS08400, IC68_RS05830, IC68_RS23625, IC68_RS23595, IC68_RS32105, IC68_RS09780, IC68_RS00755, IC68_RS05790